Reactions with no subsystem in an organism or community that the file does not name (part 395 of 453)
Subsystem of ATLASmodel_new (apachecolab/GEM-Generation-Pipeline), a genome-scale metabolic model of an organism or community that the file does not name. It holds 133845 reactions.

115006. R101372
   Orthophosphoric monoester + alpha-Kojibiosyldiacylglycerol <=> Phospholipid + Sophorose

115007. R84914
   Ethanolamine phosphate + alpha-Kojibiosyldiacylglycerol <=> Phosphatidylethanolamine + Sophorose

115008. R108557
   Levanbiose + Umbelliferose <=> Levan + Sophorose

115009. R108556
   Levanbiose + Sucrose 6-phosphate <=> D-Glucose 6-phosphate + Levan

115010. R128996
   H2O + Levan <=> D-Fructose + Levanbiose

115011. R108555
   Levanbiose + Tricalcium phosphate <=> Orthophosphate + D-Fructose + beta-D-Fructose 2-phosphate

115012. R110861
   3'-Ribonucleotide + beta-D-Fructose 2-phosphate <=> beta-D-Fructose 2,6-bisphosphate + Nucleoside

115013. R111065
   Sucrose 6'-phosphate + Tricalcium phosphate <=> Orthophosphate + D-Glucose + beta-D-Fructose 2,6-bisphosphate

115014. R111036
   Phenylgalactoside + Diethylphosphoric acid <=> D-Glucose + Diethyl phenyl phosphate

115015. R111037
   Phenylgalactoside + Glycidol <=> D-Glucose + Phenyl glycidyl ether

115016. R111285
   (Glycerophosphate)n + 3-beta-D-Galactosyl-sn-glycerol <=> D-Glucose + Bis(glycerophospho)-glycerol

115017. R111284
   (Glycerophosphate)n + 1-O-Hexadecyl-sn-glycerol <=> 1-Hexadecanol + Bis(glycerophospho)-glycerol

115018. R113162
   Glycerophosphoglycerol + Glycerophosphoglycoglycerolipid <=> Bis(glycerophospho)-glycerol + alpha-Kojibiosyldiacylglycerol

115019. R113194
   Glycerophosphoglycerol + alpha-D-Glucosylpoly(glycerol phosphate) <=> Bis(glycerophospho)-glycerol + 2-(alpha-D-Galactosyl)-sn-glycerol 3-phosphate

115020. R113208
   Glycerophosphoglycerol + Glycerophosphoglycoglycerolipid <=> Bis(glycerophospho)-glycerol + Digalactosyl-diacylglycerol

115021. R127590
   H2O + Bis(glycerophospho)-glycerol <=> Glycerol + (Glycerophosphate)n

115022. R127475
   H2O + 1-Acyl-sn-glycero-3-phosphoglycerol <=> Glycerol + 1-Acyl-sn-glycerol 3-phosphate

115023. R127652
   H2O + Glycerophosphoglycerol <=> sn-Glycerol 3-phosphate + Glycerol

115024. R127670
   H2O + Phosphatidylglycerol <=> Glycerol + Phosphatidate

115025. R127700
   H2O + CDP-glycerol <=> CDP + Glycerol

115026. R127427
   H2O + 1-Hexadecanoyl-2-(9Z-octadecenoyl)-sn-glycero-3-cytidine-5'-diphosphate <=> CDP + 1-Hexadecanoyl-2-(9Z-octadecenoyl)-sn-glycerol

115027. R127460
   H2O + CDP-2,3-bis-(O-phytanyl)-sn-glycerol <=> CDP + 2,3-Di-O-phytanyl-sn-glycerol

115028. R113662
   Nucleoside 2'-phosphate + 2,3-Di-O-phytanyl-sn-glycerol <=> Nucleoside + 2,3-Bis-(O-phytanyl)-sn-glycerol 1-phosphate

115029. R127461
   H2O + 2,3-Bis-(O-phytanyl)-sn-glycero-1-phospho-L-serine <=> L-Serine + 2,3-Bis-(O-phytanyl)-sn-glycerol 1-phosphate

115030. R127513
   Orthophosphate + 2,3-Di-O-phytanyl-sn-glycerol <=> H2O + 2,3-Bis-(O-phytanyl)-sn-glycerol 1-phosphate

115031. R130671
   H2O + CDP-2,3-bis-(O-phytanyl)-sn-glycerol <=> CMP + 2,3-Bis-(O-phytanyl)-sn-glycerol 1-phosphate

115032. R132945
   Indole + 2,3-Bis-(O-phytanyl)-sn-glycero-1-phospho-L-serine <=> L-Tryptophan + 2,3-Bis-(O-phytanyl)-sn-glycerol 1-phosphate

115033. R133033
   2,3-Bis-(O-phytanyl)-sn-glycerol 1-phosphate + 3-(5-Oxoisoxazolin-4-yl)-L-alanine <=> 2,3-Bis-(O-phytanyl)-sn-glycero-1-phospho-L-serine + Isoxazolin-5-one

115034. R127462
   H2O + 2,3-Bis-(O-phytanyl)-sn-glycero-1-phospho-L-serine <=> O-Phospho-L-serine + 2,3-Di-O-phytanyl-sn-glycerol

115035. R127464
   H2O + 1-Archaetidyl-1D-myo-inositol 3-phosphate <=> D-myo-Inositol 1,3-bisphosphate + 2,3-Di-O-phytanyl-sn-glycerol

115036. R127795
   Orthophosphate + D-myo-Inositol 1,3-bisphosphate <=> H2O + 1D-myo-Inositol 1,3,4-trisphosphate

115037. R127582
   Orthophosphate + 1D-myo-Inositol 1,3,4-trisphosphate <=> H2O + 1D-myo-Inositol 1,3,4,6-tetrakisphosphate

115038. R105294
   1D-myo-Inositol 1,3,4,5,6-pentakisphosphate + (4S)-4,5-Dihydroxypentan-2,3-dione <=> 1D-myo-Inositol 1,3,4,6-tetrakisphosphate + (4S)-4-Hydroxy-5-phosphonooxypentane-2,3-dione

115039. R104819
   Dihydrostreptomycin 3'alpha,6-bisphosphate + (4S)-4,5-Dihydroxypentan-2,3-dione <=> Dihydrostreptomycin 3'alpha-phosphate + (4S)-4-Hydroxy-5-phosphonooxypentane-2,3-dione

115040. R105295
   1D-myo-Inositol 1,3,4,5,6-pentakisphosphate + (4S)-4,5-Dihydroxypentan-2,3-dione <=> 1D-myo-Inositol 3,4,5,6-tetrakisphosphate + (4S)-4-Hydroxy-5-phosphonooxypentane-2,3-dione

115041. R105538
   1-Guanidino-1-deoxy-scyllo-inositol 4-phosphate + (4S)-4,5-Dihydroxypentan-2,3-dione <=> 1-Guanidino-1-deoxy-scyllo-inositol + (4S)-4-Hydroxy-5-phosphonooxypentane-2,3-dione

115042. R106422
   3'-AMP + (4S)-4,5-Dihydroxypentan-2,3-dione <=> Adenosine + (4S)-4-Hydroxy-5-phosphonooxypentane-2,3-dione

115043. R106606
   3'-UMP + (4S)-4,5-Dihydroxypentan-2,3-dione <=> Uridine + (4S)-4-Hydroxy-5-phosphonooxypentane-2,3-dione

115044. R107247
   Geraniol + (4S)-4-Hydroxy-5-phosphonooxypentane-2,3-dione <=> Polyprenyl phosphate + (4S)-4,5-Dihydroxypentan-2,3-dione

115045. R99122
   Polyprenyl phosphate + Parillin <=> Polyprenylphosphate-glucose + Sarsasapogenin 3-O-4G-rhamnosylsophoroside

115046. R99124
   Polyprenyl phosphate + Sesamose <=> Polyprenylphosphate-glucose + 6F-alpha-D-Galactosylsucrose

115047. R99126
   Polyprenyl phosphate + Neolinustatin <=> Polyprenylphosphate-glucose + Lotaustralin

115048. R99127
   Polyprenyl phosphate + Amygdalin <=> Prunasin + Polyprenylphosphate-glucose

115049. R99131
   Polyprenyl phosphate + Echinacoside <=> Polyprenylphosphate-glucose + Verbascoside

115050. R103864
   Dolichyl beta-D-glucosyl phosphate + Geraniol <=> Dolichol + Polyprenylphosphate-glucose

115051. R107328
   Geraniol + 6-(D-Glucose-1-phospho)-D-mannosylglycoprotein <=> beta-D-Galactoside + Polyprenylphosphate-glucose

115052. R127926
   H2O + Polyprenylphosphate-glucose <=> D-Glucose + Polyprenyl phosphate

115053. R111349
   1-Alkyl-sn-glycerol + alpha-D-Glucose 3-phosphate <=> D-Glucose + 1-Alkyl-sn-glycero-3-phosphate

115054. R111305
   1-Alkyl-sn-glycerol + 3-Dehydro-D-glucose 6-phosphate <=> 1-Alkyl-sn-glycero-3-phosphate + 3-Keto-beta-D-galactose

115055. R111306
   1-Alkyl-sn-glycerol + Phospho-anandamide <=> 1-Alkyl-sn-glycero-3-phosphate + Anandamide

115056. R111308
   1-Alkyl-sn-glycerol + UDP-N-acetyl-alpha-D-glucosamine 3'-phosphate <=> UDP-N-acetyl-alpha-D-glucosamine|UDP-N-acetyl-D-glucosamine|UDP-N-acetylglucosamine| + 1-Alkyl-sn-glycero-3-phosphate

115057. R111310
   1-Alkyl-sn-glycerol + 3-O-Phospho-alpha-D-Man-(1->2)-alpha-D-Man-(1->2)-alpha-D-Man-(1->3)-alpha-D-Man-(1->3)-[alpha-D-Man-(1->2)-alpha-D-Man-(1->2)-alpha-D-Man-(1->3)-alpha-D-Man-(1->3)]n-alpha-D-Man-(1->3)-alpha-D-Man-(1->3)-alpha-D-GlcNAc-diphospho-ditrans,octacis-undecaprenol <=> 1-Alkyl-sn-glycero-3-phosphate + alpha-D-Man-(1->2)-alpha-D-Man-(1->2)-alpha-D-Man-(1->3)-alpha-D-Man-(1->3)-[alpha-D-Man-(1->2)-alpha-D-Man-(1->2)-alpha-D-Man-(1->3)-alpha-D-Man-(1->3)]n-alpha-D-Man-(1->3)-alpha-D-Man-(1->3)-alpha-D-GlcNAc-diphospho-ditrans,octacis-undecaprenol

115058. R111521
   Decaprenol phosphate + 3-O-Phospho-alpha-D-Man-(1->2)-alpha-D-Man-(1->2)-alpha-D-Man-(1->3)-alpha-D-Man-(1->3)-[alpha-D-Man-(1->2)-alpha-D-Man-(1->2)-alpha-D-Man-(1->3)-alpha-D-Man-(1->3)]n-alpha-D-Man-(1->3)-alpha-D-Man-(1->3)-alpha-D-GlcNAc-diphospho-ditrans,octacis-undecaprenol <=> di-trans,poly-cis-Decaprenyl diphosphate + alpha-D-Man-(1->2)-alpha-D-Man-(1->2)-alpha-D-Man-(1->3)-alpha-D-Man-(1->3)-[alpha-D-Man-(1->2)-alpha-D-Man-(1->2)-alpha-D-Man-(1->3)-alpha-D-Man-(1->3)]n-alpha-D-Man-(1->3)-alpha-D-Man-(1->3)-alpha-D-GlcNAc-diphospho-ditrans,octacis-undecaprenol

115059. R111999
   N-Glycolyl-D-glucosamine + 3-O-Phospho-alpha-D-Man-(1->2)-alpha-D-Man-(1->2)-alpha-D-Man-(1->3)-alpha-D-Man-(1->3)-[alpha-D-Man-(1->2)-alpha-D-Man-(1->2)-alpha-D-Man-(1->3)-alpha-D-Man-(1->3)]n-alpha-D-Man-(1->3)-alpha-D-Man-(1->3)-alpha-D-GlcNAc-diphospho-ditrans,octacis-undecaprenol <=> N-Glycolyl-D-mannosamine 6-phosphate + alpha-D-Man-(1->2)-alpha-D-Man-(1->2)-alpha-D-Man-(1->3)-alpha-D-Man-(1->3)-[alpha-D-Man-(1->2)-alpha-D-Man-(1->2)-alpha-D-Man-(1->3)-alpha-D-Man-(1->3)]n-alpha-D-Man-(1->3)-alpha-D-Man-(1->3)-alpha-D-GlcNAc-diphospho-ditrans,octacis-undecaprenol

115060. R112092
   Nicotinamide-beta-riboside + 3-O-Phospho-alpha-D-Man-(1->2)-alpha-D-Man-(1->2)-alpha-D-Man-(1->3)-alpha-D-Man-(1->3)-[alpha-D-Man-(1->2)-alpha-D-Man-(1->2)-alpha-D-Man-(1->3)-alpha-D-Man-(1->3)]n-alpha-D-Man-(1->3)-alpha-D-Man-(1->3)-alpha-D-GlcNAc-diphospho-ditrans,octacis-undecaprenol <=> Nicotinamide D-ribonucleotide + alpha-D-Man-(1->2)-alpha-D-Man-(1->2)-alpha-D-Man-(1->3)-alpha-D-Man-(1->3)-[alpha-D-Man-(1->2)-alpha-D-Man-(1->2)-alpha-D-Man-(1->3)-alpha-D-Man-(1->3)]n-alpha-D-Man-(1->3)-alpha-D-Man-(1->3)-alpha-D-GlcNAc-diphospho-ditrans,octacis-undecaprenol

115061. R112166
   Pyrimidine nucleoside + 3-O-Phospho-alpha-D-Man-(1->2)-alpha-D-Man-(1->2)-alpha-D-Man-(1->3)-alpha-D-Man-(1->3)-[alpha-D-Man-(1->2)-alpha-D-Man-(1->2)-alpha-D-Man-(1->3)-alpha-D-Man-(1->3)]n-alpha-D-Man-(1->3)-alpha-D-Man-(1->3)-alpha-D-GlcNAc-diphospho-ditrans,octacis-undecaprenol <=> Pyrimidine 5'-nucleotide + alpha-D-Man-(1->2)-alpha-D-Man-(1->2)-alpha-D-Man-(1->3)-alpha-D-Man-(1->3)-[alpha-D-Man-(1->2)-alpha-D-Man-(1->2)-alpha-D-Man-(1->3)-alpha-D-Man-(1->3)]n-alpha-D-Man-(1->3)-alpha-D-Man-(1->3)-alpha-D-GlcNAc-diphospho-ditrans,octacis-undecaprenol

115062. R112494
   1-Alkyl-2-acylglycerol + 3-O-Phospho-alpha-D-Man-(1->2)-alpha-D-Man-(1->2)-alpha-D-Man-(1->3)-alpha-D-Man-(1->3)-[alpha-D-Man-(1->2)-alpha-D-Man-(1->2)-alpha-D-Man-(1->3)-alpha-D-Man-(1->3)]n-alpha-D-Man-(1->3)-alpha-D-Man-(1->3)-alpha-D-GlcNAc-diphospho-ditrans,octacis-undecaprenol <=> 2-Acyl-1-alkyl-sn-glycero-3-phosphate + alpha-D-Man-(1->2)-alpha-D-Man-(1->2)-alpha-D-Man-(1->3)-alpha-D-Man-(1->3)-[alpha-D-Man-(1->2)-alpha-D-Man-(1->2)-alpha-D-Man-(1->3)-alpha-D-Man-(1->3)]n-alpha-D-Man-(1->3)-alpha-D-Man-(1->3)-alpha-D-GlcNAc-diphospho-ditrans,octacis-undecaprenol

115063. R112694
   2-Carboxy-D-arabinitol + 3-O-Phospho-alpha-D-Man-(1->2)-alpha-D-Man-(1->2)-alpha-D-Man-(1->3)-alpha-D-Man-(1->3)-[alpha-D-Man-(1->2)-alpha-D-Man-(1->2)-alpha-D-Man-(1->3)-alpha-D-Man-(1->3)]n-alpha-D-Man-(1->3)-alpha-D-Man-(1->3)-alpha-D-GlcNAc-diphospho-ditrans,octacis-undecaprenol <=> 2-Carboxy-D-arabinitol 1-phosphate + alpha-D-Man-(1->2)-alpha-D-Man-(1->2)-alpha-D-Man-(1->3)-alpha-D-Man-(1->3)-[alpha-D-Man-(1->2)-alpha-D-Man-(1->2)-alpha-D-Man-(1->3)-alpha-D-Man-(1->3)]n-alpha-D-Man-(1->3)-alpha-D-Man-(1->3)-alpha-D-GlcNAc-diphospho-ditrans,octacis-undecaprenol

115064. R113096
   beta-D-Fructose 2-phosphate + 3-O-Phospho-alpha-D-Man-(1->2)-alpha-D-Man-(1->2)-alpha-D-Man-(1->3)-alpha-D-Man-(1->3)-[alpha-D-Man-(1->2)-alpha-D-Man-(1->2)-alpha-D-Man-(1->3)-alpha-D-Man-(1->3)]n-alpha-D-Man-(1->3)-alpha-D-Man-(1->3)-alpha-D-GlcNAc-diphospho-ditrans,octacis-undecaprenol <=> beta-D-Fructose 2,6-bisphosphate + alpha-D-Man-(1->2)-alpha-D-Man-(1->2)-alpha-D-Man-(1->3)-alpha-D-Man-(1->3)-[alpha-D-Man-(1->2)-alpha-D-Man-(1->2)-alpha-D-Man-(1->3)-alpha-D-Man-(1->3)]n-alpha-D-Man-(1->3)-alpha-D-Man-(1->3)-alpha-D-GlcNAc-diphospho-ditrans,octacis-undecaprenol

115065. R113163
   Glycerophosphoglycerol + 3-O-Phospho-alpha-D-Man-(1->2)-alpha-D-Man-(1->2)-alpha-D-Man-(1->3)-alpha-D-Man-(1->3)-[alpha-D-Man-(1->2)-alpha-D-Man-(1->2)-alpha-D-Man-(1->3)-alpha-D-Man-(1->3)]n-alpha-D-Man-(1->3)-alpha-D-Man-(1->3)-alpha-D-GlcNAc-diphospho-ditrans,octacis-undecaprenol <=> (Glycerophosphate)n + alpha-D-Man-(1->2)-alpha-D-Man-(1->2)-alpha-D-Man-(1->3)-alpha-D-Man-(1->3)-[alpha-D-Man-(1->2)-alpha-D-Man-(1->2)-alpha-D-Man-(1->3)-alpha-D-Man-(1->3)]n-alpha-D-Man-(1->3)-alpha-D-Man-(1->3)-alpha-D-GlcNAc-diphospho-ditrans,octacis-undecaprenol

115066. R127524
   Orthophosphate + alpha-D-Man-(1->2)-alpha-D-Man-(1->2)-alpha-D-Man-(1->3)-alpha-D-Man-(1->3)-[alpha-D-Man-(1->2)-alpha-D-Man-(1->2)-alpha-D-Man-(1->3)-alpha-D-Man-(1->3)]n-alpha-D-Man-(1->3)-alpha-D-Man-(1->3)-alpha-D-GlcNAc-diphospho-ditrans,octacis-undecaprenol <=> H2O + 3-O-Phospho-alpha-D-Man-(1->2)-alpha-D-Man-(1->2)-alpha-D-Man-(1->3)-alpha-D-Man-(1->3)-[alpha-D-Man-(1->2)-alpha-D-Man-(1->2)-alpha-D-Man-(1->3)-alpha-D-Man-(1->3)]n-alpha-D-Man-(1->3)-alpha-D-Man-(1->3)-alpha-D-GlcNAc-diphospho-ditrans,octacis-undecaprenol

115067. R127525
   H2O + 3-O-Methylphospho-alpha-D-Man-(1->2)-alpha-D-Man-(1->2)-alpha-D-Man-(1->3)-alpha-D-Man-(1->3)-[alpha-D-Man-(1->2)-alpha-D-Man-(1->2)-alpha-D-Man-(1->3)-alpha-D-Man-(1->3)]n-alpha-D-Man-(1->3)-alpha-D-Man-(1->3)-alpha-D-GlcNAc-diphospho-ditrans,octacis-undecaprenol <=> Methanol + 3-O-Phospho-alpha-D-Man-(1->2)-alpha-D-Man-(1->2)-alpha-D-Man-(1->3)-alpha-D-Man-(1->3)-[alpha-D-Man-(1->2)-alpha-D-Man-(1->2)-alpha-D-Man-(1->3)-alpha-D-Man-(1->3)]n-alpha-D-Man-(1->3)-alpha-D-Man-(1->3)-alpha-D-GlcNAc-diphospho-ditrans,octacis-undecaprenol

115068. R114575
   Methanol + N,6-O-Disulfo-D-glucosamine <=> N-Sulfo-D-glucosamine + Monomethyl sulfate

115069. R114578
   Methanol + Protein tyrosine-O-sulfate <=> Protein tyrosine + Monomethyl sulfate

115070. R114579
   Methanol + Quercetin 3,3',7-trissulfate <=> Quercetin 3,3'-bissulfate + Monomethyl sulfate

115071. R114422
   Quercetin 3,3'-bissulfate + Ascorbate 2-sulfate <=> Ascorbate + Quercetin 3,3',7-trissulfate

115072. R114500
   Choline sulfate + Quercetin 3,3'-bissulfate <=> Choline + Quercetin 3,3',7-trissulfate

115073. R114157
   Choline + UDP-N-acetyl-D-galactosamine 4-sulfate <=> UDP-N-acetyl-alpha-D-glucosamine|UDP-N-acetyl-D-glucosamine|UDP-N-acetylglucosamine| + Choline sulfate

115074. R108821
   Xanthosine + UDP-N-acetyl-alpha-D-glucosamine 3'-phosphate <=> UDP-N-acetyl-alpha-D-glucosamine|UDP-N-acetyl-D-glucosamine|UDP-N-acetylglucosamine| + Xanthosine 5'-phosphate

115075. R108897
   Deoxyribose + UDP-N-acetyl-alpha-D-glucosamine 3'-phosphate <=> UDP-N-acetyl-alpha-D-glucosamine|UDP-N-acetyl-D-glucosamine|UDP-N-acetylglucosamine| + 2-Deoxy-D-ribose 5-phosphate

115076. R109058
   1-Acylglycerol + UDP-N-acetyl-alpha-D-glucosamine 3'-phosphate <=> UDP-N-acetyl-alpha-D-glucosamine|UDP-N-acetyl-D-glucosamine|UDP-N-acetylglucosamine| + 1-Acyl-sn-glycerol 3-phosphate

115077. R110461
   Deoxynucleoside + UDP-N-acetyl-alpha-D-glucosamine 3'-phosphate <=> UDP-N-acetyl-alpha-D-glucosamine|UDP-N-acetyl-D-glucosamine|UDP-N-acetylglucosamine| + Deoxyribonucleotide

115078. R111519
   Decaprenol phosphate + UDP-N-acetyl-alpha-D-glucosamine 3'-phosphate <=> UDP-N-acetyl-alpha-D-glucosamine|UDP-N-acetyl-D-glucosamine|UDP-N-acetylglucosamine| + di-trans,poly-cis-Decaprenyl diphosphate

115079. R111462
   Ceramide 1-phosphate + Decaprenol phosphate <=> N-Acylsphingosine + di-trans,poly-cis-Decaprenyl diphosphate

115080. R111455
   Ceramide 1-phosphate + trans,trans-Farnesyl phosphate <=> N-Acylsphingosine + trans,trans-Farnesyl diphosphate

115081. R111458
   Ceramide 1-phosphate + Phytyl phosphate <=> N-Acylsphingosine + Phytyl diphosphate

115082. R111459
   Ceramide 1-phosphate + N-((R)-Pantothenoyl)-L-cysteine <=> N-Acylsphingosine + (R)-4'-Phosphopantothenoyl-L-cysteine

115083. R111460
   Ceramide 1-phosphate + 2-Carboxy-D-arabinitol <=> N-Acylsphingosine + 2-Carboxy-D-arabinitol 1-phosphate

115084. R111463
   Ceramide 1-phosphate + Adenosine tetraphosphate <=> N-Acylsphingosine + Adenosine 5'-pentaphosphate

115085. R111707
   L-Fucose 1-phosphate + Adenosine tetraphosphate <=> L-Rhamnose + Adenosine 5'-pentaphosphate

115086. R111776
   Maltose 6'-phosphate + Adenosine tetraphosphate <=> Cellobiose + Adenosine 5'-pentaphosphate

115087. R111836
   Uridine 2'-phosphate + Adenosine tetraphosphate <=> Uridine + Adenosine 5'-pentaphosphate

115088. R111927
   Cytidine 2'-phosphate + Adenosine tetraphosphate <=> Cytidine + Adenosine 5'-pentaphosphate

115089. R112285
   Shikimate 3-phosphate + Adenosine tetraphosphate <=> Shikimate + Adenosine 5'-pentaphosphate

115090. R112372
   Streptamine phosphate + Adenosine tetraphosphate <=> Streptamine + Adenosine 5'-pentaphosphate

115091. R112373
   Streptamine phosphate + Deoxy-5-methylcytidylate <=> Streptamine + 5-Methyldeoxycytidine diphosphate

115092. R112374
   Streptamine phosphate + 5-Methyl-2'-deoxycytidine <=> Streptamine + Deoxy-5-methylcytidylate

115093. R112375
   Streptamine phosphate + 2-Amino-2-deoxy-D-gluconate <=> Streptamine + 6-Phospho-D-glucosaminate

115094. R112376
   Streptamine phosphate + Deoxynucleoside diphosphate <=> Deoxynucleoside triphosphate + Streptamine

115095. R112377
   Streptamine phosphate + S-Methyl-1-thio-D-glycerate <=> Streptamine + S-Methyl-3-phospho-1-thio-D-glycerate

115096. R112379
   Streptamine phosphate + N-Acetyl-D-glucosamine 1-phosphate <=> Streptamine + N-Acetyl-D-glucosamine 1,6-bisphosphate

115097. R112380
   Streptamine phosphate + 5-Hydroxymethyldeoxycytidylate <=> Streptamine + 2'-Deoxy-5-hydroxymethylcytidine-5'-diphosphate

115098. R112381
   Streptamine phosphate + 7-Methylguanosine 5'-phosphate <=> Streptamine + N7-Methylguanosine 5'-diphosphate

115099. R112382
   Streptamine phosphate + 5-(2-Hydroxyethyl)-4-methylthiazole <=> Streptamine + 4-Methyl-5-(2-phosphoethyl)thiazole

115100. R112383
   Streptamine phosphate + (1-Ribosylimidazole)-4-acetate <=> Streptamine + 1-(5-Phosphoribosyl)imidazole-4-acetate

115101. R112384
   Streptamine phosphate + 4-Amino-2-methyl-5-phosphomethylpyrimidine <=> Streptamine + 2-Methyl-4-amino-5-hydroxymethylpyrimidine diphosphate

115102. R112386
   Streptamine phosphate + Acadesine <=> Streptamine + 1-(5'-Phosphoribosyl)-5-amino-4-imidazolecarboxamide

115103. R112388
   Streptamine phosphate + Calcium gluconate <=> D-Gluconic acid + 6-Phospho-D-gluconate + Streptamine

115104. R112389
   Streptamine phosphate + Tricalcium phosphate <=> Orthophosphate + Diphosphate + Streptamine

115105. R112390
   Streptamine phosphate + 5-Amino-6-(1-D-ribitylamino)uracil <=> Streptamine + 5-Amino-6-(5'-phospho-D-ribitylamino)uracil

115106. R112391
   Streptamine phosphate + 2-Amino-4-hydroxy-6-(D-erythro-1,2,3-trihydroxypropyl)-7,8-dihydropteridine <=> Streptamine + Dihydroneopterin phosphate

115107. R112392
   Streptamine phosphate + Sedoheptulose 7-phosphate <=> Sedoheptulose 1,7-bisphosphate + Streptamine

115108. R112393
   Streptamine phosphate + 3-Keto-beta-D-galactose <=> Streptamine + 3-Dehydro-D-glucose 6-phosphate

115109. R112394
   Streptamine phosphate + 3-beta-D-Galactosyl-sn-glycerol <=> Streptamine + alpha-D-Galactosyl-(1,1')-sn-glycerol 3-phosphate

115110. R112395
   Streptamine phosphate + Hydroxyacetone <=> Streptamine + Hydroxyacetone phosphate

115111. R112396
   Streptamine phosphate + Deoxyinosine <=> Streptamine + 2'-Deoxyinosine 5'-phosphate

115112. R112397
   Streptamine phosphate + 1-Deoxy-D-xylulose <=> Streptamine + 1-Deoxy-D-xylulose 5-phosphate

115113. R112398
   Streptamine phosphate + alpha-Ribazole <=> Streptamine + N1-(5-Phospho-alpha-D-ribosyl)-5,6-dimethylbenzimidazole

115114. R112400
   Streptamine phosphate + N-Acetyl-O-demethylpuromycin <=> Streptamine + N-Acetyl-O-demethylpuromycin-5'-phosphate

115115. R112401
   Streptamine phosphate + 4-Hydroxy-L-threonine <=> Streptamine + O-Phospho-4-hydroxy-L-threonine

115116. R112402
   Streptamine phosphate + Arbutin <=> Streptamine + Arbutin 6-phosphate

115117. R112403
   Streptamine phosphate + 2'-Deoxyinosine 5'-phosphate <=> dIDP + Streptamine

115118. R105844
   dIDP + 3'-Keto-3'-deoxy-AMP <=> Deoxyinosine + 3'-Keto-3'-deoxy-ATP

115119. R105846
   dIDP + Geranylgeraniol <=> Geranylgeranyl diphosphate + Deoxyinosine

115120. R106015
   dUDP + Geranylgeraniol <=> Geranylgeranyl diphosphate + Deoxyuridine

115121. R109960
   (5')ppPur-mRNA + Geranylgeraniol <=> tRNA + Geranylgeranyl diphosphate

115122. R105746
   XDP + 3'-Phosphopolynucleotide <=> tRNA + XTP

115123. R105733
   XDP + Shikimate 3-phosphate <=> Shikimate + XTP

115124. R106451
   3'-AMP + Shikimate 3-phosphate <=> Adenosine 3',5'-bisphosphate + Shikimate

115125. R106856
   Salicin + Shikimate 3-phosphate <=> Shikimate + Salicin 6-phosphate

115126. R107277
   Geraniol + Shikimate 3-phosphate <=> Shikimate + Polyprenyl phosphate

115127. R108604
   Nebularine + Shikimate 3-phosphate <=> Shikimate + Purine mononucleotide

115128. R108592
   Nebularine + Dihydrostreptomycin 6,3''-bis-phosphate <=> Dihydrostreptomycin 3''-phosphate + Purine mononucleotide

115129. R106442
   3'-AMP + Dihydrostreptomycin 6,3''-bis-phosphate <=> Adenosine 3',5'-bisphosphate + Dihydrostreptomycin 3''-phosphate

115130. R106473
   3'-AMP + Dihydrostreptomycin 3''-phosphate <=> Adenosine 3',5'-bisphosphate + Dihydrostreptomycin

115131. R106440
   3'-AMP + 3'-Ribonucleotide <=> Adenosine 3',5'-bisphosphate + Nucleoside

115132. R106441
   3'-AMP + Dihydrostreptomycin 6,3''-bis-phosphate <=> Adenosine 3',5'-bisphosphate + Dihydrostreptomycin 6-phosphate

115133. R102849
   Dihydrostreptomycin 6-phosphate + D-glycero-beta-D-manno-Heptose 1-phosphate <=> Dihydrostreptomycin + D-glycero-beta-D-manno-Heptose 1,7-bisphosphate

115134. R102850
   Dihydrostreptomycin 6-phosphate + Trichloroethanol <=> Dihydrostreptomycin + Triclofos

115135. R103379
   alpha-D-Glucose 1,6-bisphosphate + Trichloroethanol <=> D-Glucose 6-phosphate + Triclofos

115136. R103909
   [Acetyl-CoA carboxylase] phosphate + Trichloroethanol <=> Tropomyosin + Triclofos

115137. R106411
   3'-AMP + Trichloroethanol <=> Adenosine + Triclofos

115138. R106407
   3'-AMP + Sedoheptulose 1-phosphate <=> Adenosine + Sedoheptulose 1,7-bisphosphate

115139. R106408
   3'-AMP + Betamethasone <=> Adenosine + Dexamethasone sodium phosphate

115140. R106409
   3'-AMP + 2-Deoxy-5-keto-D-gluconic acid <=> Adenosine + 2-Deoxy-5-keto-D-gluconic acid 6-phosphate

115141. R106410
   3'-AMP + D-glycero-beta-D-manno-Heptose 1-phosphate <=> Adenosine + D-glycero-beta-D-manno-Heptose 1,7-bisphosphate

115142. R106413
   3'-AMP + 2'-Deoxy-5-hydroxymethylcytidine-5'-diphosphate <=> Adenosine + 2'-Deoxy-5-hydroxymethylcytidine-5'-triphosphate

115143. R106414
   3'-AMP + Kanosamine <=> Adenosine + Kanosamine 6-phosphate

115144. R106415
   3'-AMP + L-Arabinose <=> Adenosine + D-Arabinose 5-phosphate

115145. R106416
   3'-AMP + 2(alpha-D-Mannosyl)-D-glycerate <=> Adenosine + 2-(alpha-D-Mannosyl)-3-phosphoglycerate

115146. R106418
   3'-AMP + 2-(beta-D-Glucosyl)-sn-glycerol <=> Adenosine + 2-(alpha-D-Galactosyl)-sn-glycerol 3-phosphate

115147. R106419
   3'-AMP + Anandamide <=> Adenosine + Phospho-anandamide

115148. R106603
   3'-UMP + Anandamide <=> Uridine + Phospho-anandamide

115149. R107238
   Geraniol + Phospho-anandamide <=> Polyprenyl phosphate + Anandamide

115150. R99889
   L-Fuculose 1-phosphate + Geraniol <=> L-Rhamnulose + Polyprenyl phosphate

115151. R97743
   L-Rhamnulose + alpha-D-Glucose 1,6-bisphosphate <=> D-Glucose 6-phosphate + L-Fuculose 1-phosphate

115152. R95925
   alpha,alpha'-Trehalose 6-phosphate + 4-Hydroxyphenylethanol <=> D-Glucose 6-phosphate + Salidroside

115153. R90718
   Raffinose + 4-Hydroxyphenylethanol <=> Sucrose + Salidroside

115154. R107976
   Stachyose + 4-Hydroxyphenylethanol <=> Raffinose + Salidroside

115155. R108683
   Palatinose + 4-Hydroxyphenylethanol <=> D-Fructose + Salidroside

115156. R108983
   Glucomannan + 4-Hydroxyphenylethanol <=> Polysaccharide + Salidroside

115157. R108982
   Glucomannan + Verbascose <=> Polysaccharide + alpha-Galactosyl-(1-6)-alpha-galactosyl-(1-6)-alpha-galactosyl-(1-6)-alpha-galactosyl-(1-6)-alpha-glucosyl-(1-2)-beta-fructose

115158. R108984
   Glucomannan + Sarsasapogenin 3-O-4G-rhamnosylsophoroside <=> Polysaccharide + Parillin

115159. R108985
   Glucomannan + Melezitose <=> Polysaccharide + Isolychnose

115160. R95934
   alpha,alpha'-Trehalose 6-phosphate + Melezitose <=> D-Glucose 6-phosphate + Isolychnose

115161. R97460
   Prunasin + Isolychnose <=> Raffinose + Amygdalin

115162. R90950
   Raffinose + beta-D-Galactosyl-beta-1,4-N-acetyl-D-glucosaminylglycopeptide <=> Glycopeptide + Lychnose

115163. R97479
   Prunasin + beta-D-Galactosyl-beta-1,4-N-acetyl-D-glucosaminylglycopeptide <=> Glycopeptide + Amygdalin

115164. R107915
   Linamarin + beta-D-Galactosyl-beta-1,4-N-acetyl-D-glucosaminylglycopeptide <=> Glycopeptide + Linustatin

115165. R108072
   Stachyose + beta-D-Galactosyl-beta-1,4-N-acetyl-D-glucosaminylglycopeptide <=> Glycopeptide + Verbascose

115166. R108506
   Galactogen + beta-D-Galactosyl-beta-1,4-N-acetyl-D-glucosaminylglycopeptide <=> Glycopeptide + (1->6)-beta-D-Galactosylgalactogen

115167. R108441
   Galactogen + 13-Sophorosyloxydocosanoic acid <=> (1->6)-beta-D-Galactosylgalactogen + 13-beta-D-Glucosyloxydocosanoate

115168. R108445
   Galactogen + Soyasaponin III <=> (1->6)-beta-D-Galactosylgalactogen + Soyasapogenol B 3-O-D-glucuronide

115169. R107852
   Linamarin + Soyasaponin III <=> Linustatin + Soyasapogenol B 3-O-D-glucuronide

115170. R108009
   Stachyose + Soyasaponin III <=> Verbascose + Soyasapogenol B 3-O-D-glucuronide

115171. R110186
   2-Acylglycerol + Soyasaponin III <=> 2-Acyl-3-O-(beta-D-galactosyl)-sn-glycerol + Soyasapogenol B 3-O-D-glucuronide

115172. R112472
   1-Alkyl-2-acylglycerol + Soyasaponin III <=> Soyasapogenol B 3-O-D-glucuronide + Galactosyl-1-alkyl-2-acylglycerol

115173. R128622
   H2O + Soyasapogenol B 3-O-D-glucuronide <=> D-Glucuronate + Soyasapogenol B

115174. R114417
   Ascorbate + L-Iduronate 2-sulfate <=> D-Glucuronate + Ascorbate 2-sulfate

115175. R114495
   Choline + L-Iduronate 2-sulfate <=> D-Glucuronate + Choline sulfate

115176. R114692
   D-Glucuronate + N-Acetylglucosamine 4-sulfate <=> N-Acetyl-D-glucosamine + L-Iduronate 2-sulfate

115177. R114648
   N-Acetyl-D-glucosamine + Chondroitin 4,6-sulfate <=> Chondroitin 6-sulfate + N-Acetyl-D-glucosamine 6-sulfate

115178. R114649
   N-Acetyl-D-glucosamine + Chondroitin 4,6-sulfate <=> Chondroitin 4-sulfate + N-Acetyl-D-glucosamine 6-sulfate

115179. R114651
   N-Acetyl-D-glucosamine + Psychosine sulfate <=> Psychosine + N-Acetyl-D-glucosamine 6-sulfate

115180. R113941
   3'-Phosphoadenylyl sulfate|3'-Phosphoadenosine5'-phosphosulfate|3'-Phospho-5'-adenylylsulfate|PAPS| + Psychosine <=> Adenosine 3',5'-bisphosphate + Psychosine sulfate

115181. R111202
   Psychosine sulfate + Tricalcium phosphate <=> Orthophosphate + D-Galactose 6-sulfate + Sphingosine 1-phosphate

115182. R111628
   Decaprenol phosphate + Sphingosine 1-phosphate <=> Sphingosine + di-trans,poly-cis-Decaprenyl diphosphate

115183. R112772
   2-Carboxy-D-arabinitol + Sphingosine 1-phosphate <=> Sphingosine + 2-Carboxy-D-arabinitol 1-phosphate

115184. R112940
   5'-Phosphodinucleotide + Sphingosine 1-phosphate <=> Sphingosine + Oligonucleotide 5'-diphosphate

115185. R112930
   5'-Phosphodinucleotide + 3'-Deoxydihydrostreptomycin 6,3''-bis-phosphate <=> 3'-Deoxydihydrostreptomycin 3''-phosphate + Oligonucleotide 5'-diphosphate

115186. R112931
   5'-Phosphodinucleotide + 3'-Deoxydihydrostreptomycin 3''-phosphate <=> 3'-Deoxydihydrostreptomycin + Oligonucleotide 5'-diphosphate

115187. R112932
   5'-Phosphodinucleotide + N6-(delta2-Isopentenyl)-adenosine 5'-monophosphate <=> Isopentenyl adenosine + Oligonucleotide 5'-diphosphate

115188. R111893
   Cytidine 2'-phosphate + Isopentenyl adenosine <=> Cytidine + N6-(delta2-Isopentenyl)-adenosine 5'-monophosphate

115189. R112054
   N-Glycolyl-D-glucosamine + N6-(delta2-Isopentenyl)-adenosine 5'-monophosphate <=> N-Glycolyl-D-mannosamine 6-phosphate + Isopentenyl adenosine

115190. R112220
   Pyrimidine nucleoside + N6-(delta2-Isopentenyl)-adenosine 5'-monophosphate <=> Pyrimidine 5'-nucleotide + Isopentenyl adenosine

115191. R112254
   Shikimate 3-phosphate + Isopentenyl adenosine <=> Shikimate + N6-(delta2-Isopentenyl)-adenosine 5'-monophosphate

115192. R112581
   1-Alkyl-2-acylglycerol + N6-(delta2-Isopentenyl)-adenosine 5'-monophosphate <=> 2-Acyl-1-alkyl-sn-glycero-3-phosphate + Isopentenyl adenosine

115193. R112764
   2-Carboxy-D-arabinitol + N6-(delta2-Isopentenyl)-adenosine 5'-monophosphate <=> 2-Carboxy-D-arabinitol 1-phosphate + Isopentenyl adenosine

115194. R112972
   ADPribose 2'-phosphate + Isopentenyl adenosine <=> ADP-ribose + N6-(delta2-Isopentenyl)-adenosine 5'-monophosphate

115195. R112515
   1-Alkyl-2-acylglycerol + ADPribose 2'-phosphate <=> ADP-ribose + 2-Acyl-1-alkyl-sn-glycero-3-phosphate

115196. R112709
   2-Carboxy-D-arabinitol + ADPribose 2'-phosphate <=> ADP-ribose + 2-Carboxy-D-arabinitol 1-phosphate

115197. R112981
   ADPribose 2'-phosphate + di-trans,poly-cis-Undecaprenol <=> ADP-ribose + all-trans-Undecaprenyl phosphate

115198. R112984
   ADPribose 2'-phosphate + Clitidine <=> ADP-ribose + Clitidine 5'-phosphate

115199. R112985
   ADPribose 2'-phosphate + N7-Methylguanosine <=> ADP-ribose + 7-Methylguanosine 5'-phosphate

115200. R112987
   ADPribose 2'-phosphate + trans,trans-Farnesyl phosphate <=> ADP-ribose + trans,trans-Farnesyl diphosphate

115201. R112990
   ADPribose 2'-phosphate + trans,octacis-Decaprenylphospho-beta-D-ribofuranose <=> ADP-ribose + trans,octacis-Decaprenylphospho-beta-D-ribofuranose 5-phosphate

115202. R112488
   1-Alkyl-2-acylglycerol + trans,octacis-Decaprenylphospho-beta-D-ribofuranose 5-phosphate <=> 2-Acyl-1-alkyl-sn-glycero-3-phosphate + trans,octacis-Decaprenylphospho-beta-D-ribofuranose

115203. R112693
   2-Carboxy-D-arabinitol + trans,octacis-Decaprenylphospho-beta-D-ribofuranose 5-phosphate <=> 2-Carboxy-D-arabinitol 1-phosphate + trans,octacis-Decaprenylphospho-beta-D-ribofuranose

115204. R113683
   Nucleoside 2'-phosphate + trans,octacis-Decaprenylphospho-beta-D-ribofuranose <=> Nucleoside + trans,octacis-Decaprenylphospho-beta-D-ribofuranose 5-phosphate

115205. R127506
   Orthophosphate + trans,octacis-Decaprenylphospho-beta-D-ribofuranose <=> H2O + trans,octacis-Decaprenylphospho-beta-D-ribofuranose 5-phosphate

115206. R96769
   Sphinganine + 3'-Ribonucleotide <=> Nucleoside + Sphinganine 1-phosphate

115207. R96815
   Sphinganine + Nucleoside 2'-phosphate <=> Nucleoside + Sphinganine 1-phosphate

115208. R97605
   L-Histidinol + 3'-Ribonucleotide <=> Nucleoside + L-Histidinol phosphate

115209. R97634
   L-Histidinol + Nucleoside 2'-phosphate <=> Nucleoside + L-Histidinol phosphate

115210. R97763
   L-Rhamnulose + 3'-Ribonucleotide <=> Nucleoside + L-Fuculose 1-phosphate

115211. R97792
   L-Rhamnulose + Nucleoside 2'-phosphate <=> Nucleoside + L-Fuculose 1-phosphate

115212. R99476
   alpha,alpha-Trehalose + 3'-Ribonucleotide <=> alpha,alpha'-Trehalose 6-phosphate + Nucleoside

115213. R95912
   alpha,alpha'-Trehalose 6-phosphate + Tricalcium phosphate <=> Orthophosphate + Diphosphate + alpha,alpha-Trehalose

115214. R95920
   alpha,alpha'-Trehalose 6-phosphate + 1-Deoxy-D-xylulose <=> alpha,alpha-Trehalose + 1-Deoxy-D-xylulose 5-phosphate

115215. R96937
   Sphinganine + 1-Deoxy-D-xylulose 5-phosphate <=> Sphinganine 1-phosphate + 1-Deoxy-D-xylulose

115216. R97691
   L-Histidinol + 1-Deoxy-D-xylulose 5-phosphate <=> L-Histidinol phosphate + 1-Deoxy-D-xylulose

115217. R97849
   L-Rhamnulose + 1-Deoxy-D-xylulose 5-phosphate <=> L-Fuculose 1-phosphate + 1-Deoxy-D-xylulose

115218. R99393
   Thiamin monophosphate + 1-Deoxy-D-xylulose 5-phosphate <=> Thiamin diphosphate + 1-Deoxy-D-xylulose

115219. R100302
   D-Arabinose 5-phosphate + 1-Deoxy-D-xylulose <=> 1-Deoxy-D-xylulose 5-phosphate + L-Arabinose

115220. R100484
   Streptidine 6-phosphate + 1-Deoxy-D-xylulose <=> Streptidine + 1-Deoxy-D-xylulose 5-phosphate

115221. R100420
   Streptidine 6-phosphate + Phytic acid <=> Streptidine + 1-Diphosinositol pentakisphosphate

115222. R100427
   Streptidine 6-phosphate + Geraniol <=> Streptidine + Polyprenyl phosphate

115223. R100467
   Streptidine 6-phosphate + 5-Hydroxymethyldeoxycytidylate <=> Streptidine + 2'-Deoxy-5-hydroxymethylcytidine-5'-diphosphate

115224. R100476
   Streptidine 6-phosphate + Tricalcium phosphate <=> Orthophosphate + Diphosphate + Streptidine

115225. R100494
   Streptidine 6-phosphate + D-glycero-beta-D-manno-Heptose 1-phosphate <=> Streptidine + D-glycero-beta-D-manno-Heptose 1,7-bisphosphate

115226. R100497
   Streptidine 6-phosphate + 2'-Deoxy-5-hydroxymethylcytidine-5'-diphosphate <=> Streptidine + 2'-Deoxy-5-hydroxymethylcytidine-5'-triphosphate

115227. R100498
   Streptidine 6-phosphate + Kanosamine <=> Streptidine + Kanosamine 6-phosphate

115228. R100499
   Streptidine 6-phosphate + L-Arabinose <=> Streptidine + D-Arabinose 5-phosphate

115229. R100500
   Streptidine 6-phosphate + 2(alpha-D-Mannosyl)-D-glycerate <=> Streptidine + 2-(alpha-D-Mannosyl)-3-phosphoglycerate

115230. R100502
   Streptidine 6-phosphate + 2-(beta-D-Glucosyl)-sn-glycerol <=> Streptidine + 2-(alpha-D-Galactosyl)-sn-glycerol 3-phosphate

115231. R97469
   Prunasin + 2-(alpha-D-Galactosyl)-sn-glycerol 3-phosphate <=> sn-Glycerol 3-phosphate + Amygdalin

115232. R97364
   Prunasin + Pelargonidin 3-O-sophoroside <=> Amygdalin + Pelargonidin 3-O-glucoside

115233. R97365
   Prunasin + Cyanidin 3-O-sophoroside <=> Amygdalin + Chrysanthemin

115234. R97366
   Prunasin + Delphinidin 3-O-sophoroside <=> Amygdalin + Delphinidin 3-O-glucoside

115235. R97371
   Prunasin + Timosaponin A-III <=> Amygdalin + Asparagoside A

115236. R97374
   Prunasin + Akeboside Std <=> Amygdalin + Hederagenin 3-O-arabinoside

115237. R97393
   Prunasin + 13-Sophorosyloxydocosanoic acid <=> 13-beta-D-Glucosyloxydocosanoate + Amygdalin

115238. R97446
   Prunasin + 13-beta-D-Glucosyloxydocosanoate <=> 13-Hydroxydocosanoic acid + Amygdalin

115239. R107883
   Linamarin + 13-beta-D-Glucosyloxydocosanoate <=> 13-Hydroxydocosanoic acid + Linustatin

115240. R108040
   Stachyose + 13-beta-D-Glucosyloxydocosanoate <=> 13-Hydroxydocosanoic acid + Verbascose

115241. R108475
   Galactogen + 13-beta-D-Glucosyloxydocosanoate <=> 13-Hydroxydocosanoic acid + (1->6)-beta-D-Galactosylgalactogen

115242. R110238
   2-Acylglycerol + 13-beta-D-Glucosyloxydocosanoate <=> 13-Hydroxydocosanoic acid + 2-Acyl-3-O-(beta-D-galactosyl)-sn-glycerol

115243. R112516
   1-Alkyl-2-acylglycerol + 13-beta-D-Glucosyloxydocosanoate <=> 13-Hydroxydocosanoic acid + Galactosyl-1-alkyl-2-acylglycerol

115244. R112453
   1-Alkyl-2-acylglycerol + Genipin 1-beta-gentiobioside <=> Geniposide + Galactosyl-1-alkyl-2-acylglycerol

115245. R112455
   1-Alkyl-2-acylglycerol + trans-Crocetin (beta-D-glucosyl) (beta-D-gentibiosyl) ester <=> Bis(beta-D-glucosyl) crocetin + Galactosyl-1-alkyl-2-acylglycerol

115246. R109293
   Maltohexaose + Bis(beta-D-glucosyl) crocetin <=> Cellopentaose + trans-Crocetin (beta-D-glucosyl) (beta-D-gentibiosyl) ester

115247. R109287
   Maltohexaose + trans-Crocetin (beta-D-glucosyl) (beta-D-gentibiosyl) ester <=> Cellopentaose + Crocin

115248. R107881
   Linamarin + Maltohexaose <=> Cellopentaose + Linustatin

115249. R108038
   Stachyose + Maltohexaose <=> Cellopentaose + Verbascose

115250. R108473
   Galactogen + Maltohexaose <=> (1->6)-beta-D-Galactosylgalactogen + Cellopentaose

115251. R108447
   Galactogen + beta-D-Galactosyl-(1->4)-L-rhamnose <=> L-Rhamnose + (1->6)-beta-D-Galactosylgalactogen

115252. R108448
   Galactogen + D-Man-alpha-(1->3)-D-Glc-beta-(1->4)-D-Glc-alpha-1-diphospho-ditrans,octacis-undecaprenol <=> (1->6)-beta-D-Galactosylgalactogen + D-Glc-beta-(1->4)-Glc-alpha-1-diphospho-ditrans,octacis-undecaprenol

115253. R97401
   Prunasin + D-Man-alpha-(1->3)-D-Glc-beta-(1->4)-D-Glc-alpha-1-diphospho-ditrans,octacis-undecaprenol <=> Amygdalin + D-Glc-beta-(1->4)-Glc-alpha-1-diphospho-ditrans,octacis-undecaprenol

115254. R97403
   Prunasin + D-Glc-beta-(1->4)-Glc-alpha-1-diphospho-ditrans,octacis-undecaprenol <=> alpha-D-Galactosyl-diphosphoundecaprenol + Amygdalin

115255. R107857
   Linamarin + D-Glc-beta-(1->4)-Glc-alpha-1-diphospho-ditrans,octacis-undecaprenol <=> alpha-D-Galactosyl-diphosphoundecaprenol + Linustatin

115256. R107965
   NDP-hexose + di-trans,poly-cis-Undecaprenol <=> Nucleoside + alpha-D-Galactosyl-diphosphoundecaprenol

115257. R108014
   Stachyose + D-Glc-beta-(1->4)-Glc-alpha-1-diphospho-ditrans,octacis-undecaprenol <=> alpha-D-Galactosyl-diphosphoundecaprenol + Verbascose

115258. R108450
   Galactogen + D-Glc-beta-(1->4)-Glc-alpha-1-diphospho-ditrans,octacis-undecaprenol <=> (1->6)-beta-D-Galactosylgalactogen + alpha-D-Galactosyl-diphosphoundecaprenol

115259. R108449
   Galactogen + 2-O-[2-O-(alpha-D-Mannopyranosyl)-alpha-D-glucopyranosyl]-3-phospho-D-glycerate <=> (1->6)-beta-D-Galactosylgalactogen + 2-(alpha-D-Mannosyl)-3-phosphoglycerate

115260. R108451
   Galactogen + D-Man-beta-(1->4)-GlcA-beta-(1->2)-D-Man-alpha-(1->3)-D-Glc-beta-(1->4)-D-Glc-alpha-1-diphospho-ditrans,octacis-undecaprenol <=> (1->6)-beta-D-Galactosylgalactogen + D-GlcA-beta-(1->2)-D-Man-alpha-(1->3)-D-Glc-beta-(1->4)-D-Glc-alpha-1-diphospho-ditrans,octacis-undecaprenol

115261. R107858
   Linamarin + D-Man-beta-(1->4)-GlcA-beta-(1->2)-D-Man-alpha-(1->3)-D-Glc-beta-(1->4)-D-Glc-alpha-1-diphospho-ditrans,octacis-undecaprenol <=> Linustatin + D-GlcA-beta-(1->2)-D-Man-alpha-(1->3)-D-Glc-beta-(1->4)-D-Glc-alpha-1-diphospho-ditrans,octacis-undecaprenol

115262. R108015
   Stachyose + D-Man-beta-(1->4)-GlcA-beta-(1->2)-D-Man-alpha-(1->3)-D-Glc-beta-(1->4)-D-Glc-alpha-1-diphospho-ditrans,octacis-undecaprenol <=> Verbascose + D-GlcA-beta-(1->2)-D-Man-alpha-(1->3)-D-Glc-beta-(1->4)-D-Glc-alpha-1-diphospho-ditrans,octacis-undecaprenol

115263. R110195
   2-Acylglycerol + D-Man-beta-(1->4)-GlcA-beta-(1->2)-D-Man-alpha-(1->3)-D-Glc-beta-(1->4)-D-Glc-alpha-1-diphospho-ditrans,octacis-undecaprenol <=> 2-Acyl-3-O-(beta-D-galactosyl)-sn-glycerol + D-GlcA-beta-(1->2)-D-Man-alpha-(1->3)-D-Glc-beta-(1->4)-D-Glc-alpha-1-diphospho-ditrans,octacis-undecaprenol

115264. R112481
   1-Alkyl-2-acylglycerol + D-Man-beta-(1->4)-GlcA-beta-(1->2)-D-Man-alpha-(1->3)-D-Glc-beta-(1->4)-D-Glc-alpha-1-diphospho-ditrans,octacis-undecaprenol <=> D-GlcA-beta-(1->2)-D-Man-alpha-(1->3)-D-Glc-beta-(1->4)-D-Glc-alpha-1-diphospho-ditrans,octacis-undecaprenol + Galactosyl-1-alkyl-2-acylglycerol

115265. R128632
   H2O + D-GlcA-beta-(1->2)-D-Man-alpha-(1->3)-D-Glc-beta-(1->4)-D-Glc-alpha-1-diphospho-ditrans,octacis-undecaprenol <=> D-Glucuronate + D-Man-alpha-(1->3)-D-Glc-beta-(1->4)-D-Glc-alpha-1-diphospho-ditrans,octacis-undecaprenol